Glycine, serine and threonine metabolism in Sutterella sp. KLE1602
Subsystem of 1574262.0 (lanl/friendlyNets), a genome-scale metabolic model of Sutterella sp. KLE1602. It holds 17 reactions and 19 genes.
The model file names no subsystems; reactions are grouped by the subsystem or pathway that their identifiers have in BiGG, VMH, KEGG or MetaCyc, so a group may be only a fragment of its pathway.

- ATP + L-Aspartate ⇌ 4-Phospho-L-aspartate + ADP in the cytosol. ATP:L-aspartate 4-phosphotransferase (EC 2.7.2.4), encoded by WP_005436462.1.
- NADPH + H+ + 4-Phospho-L-aspartate → NADP + Phosphate + L-Aspartate4-semialdehyde in the cytosol. L-Aspartate-4-semialdehyde:NADP+ oxidoreductase (phosphorylating) (EC 1.2.1.11), encoded by WP_005436469.1.
- L-Homoserine + NAD ⇌ NADH + H+ + L-Aspartate4-semialdehyde in the cytosol. L-Homoserine:NAD+ oxidoreductase (EC 1.1.1.3), encoded by WP_062331063.1.
- NADP + L-Homoserine ⇌ NADPH + H+ + L-Aspartate4-semialdehyde in the cytosol. L-Homoserine:NADP+ oxidoreductase (EC 1.1.1.3), encoded by WP_062331063.1.
- Glycerate + ATP → 3-Phosphoglycerate + ADP + H+ in the cytosol. ATP:(R)-glycerate 3-phosphotransferase (EC 2.7.1.31), encoded by WP_062333510.1.
- ATP + L-Homoserine → O-Phospho-L-homoserine + ADP + H+ in the cytosol. ATP:L-homoserine O-phosphotransferase (EC 2.7.1.39), encoded by WP_062331069.1.
- H2O + O-Phospho-L-homoserine → Phosphate + L-Threonine in the cytosol. O-phospho-L-homoserine phosphate-lyase (adding water;L-threonine-forming) (EC 4.2.3.1, 4.2.99.2), encoded by WP_062334140.1 or WP_062331066.1.
- NAD + L-Threonine ⇌ L-2-Amino-acetoacetate + NADH + H+ in the cytosol. L-Threonine:NAD+ oxidoreductase (EC 1.1.1.103), encoded by WP_062334159.1.
- L-Threonine ⇌ Glycine + Acetaldehyde in the cytosol. L-threonine acetaldehyde-lyase (glycine-forming) (EC 4.1.2.5), encoded by WP_082897391.1.
- 5-10-Methylenetetrahydrofolate + H2O + Glycine ⇌ Tetrahydrofolate + L-Serine in the cytosol. 5,10-Methylenetetrahydrofolate:glycine hydroxymethyltransferase (EC 2.1.2.1), encoded by WP_062333528.1.
- L-Serine → Pyruvate + NH3 in the cytosol. L-serine ammonia-lyase (EC 4.2.1.13, 4.3.1.17, 4.3.1.19), encoded by WP_062333685.1 and WP_062333685.1.
- L-Serine + Indoleglycerol phosphate → H2O + L-Tryptophan + Glyceraldehyde3-phosphate in the cytosol. L-serine hydro-lyase [adding 1-C-(indol-3-yl)glycerol 3-phosphate; L-tryptophan and glyceraldehyde-3-phosphate-forming] (EC 4.2.1.20), encoded by WP_156469781.1 and WP_062333236.1.
- L-Serine + Homocysteine → (2R)-2-azaniumyl-4-{[(2R)-2-azaniumyl-2-carboxylatoethyl]sulfanyl}butanoate + H2O in the cytosol. L-serine hydro-lyase (adding homocysteine; L-cystathionine-forming) (EC 4.2.1.22), no gene assigned.
- L-Allothreonine ⇌ Glycine + Acetaldehyde in the cytosol. L-Allothreonine acetaldehyde-lyase (EC 4.1.2.48, 4.1.2.49, 4.1.2.5), encoded by WP_082897391.1.
- phosphoserine + H2O → Phosphate + L-Serine in the cytosol. O-phospho-L-serine phosphohydrolase (EC 3.1.3.3), encoded by WP_005434467.1 or WP_005433354.1 or WP_062333632.1 or WP_062332998.1.
- NAD + Choline ⇌ Betaine aldehyde + NADH + H+ in the cytosol. choline dehydrogenase (EC 1.1.1.1), encoded by WP_062332589.1.
- 2-Oxoglutarate + phosphoserine ⇌ 3-Phosphonooxypyruvate + L-Glutamate in the cytosol. 3-Phosphoserine:2-oxoglutarate aminotransferase (EC 2.6.1.52), encoded by WP_005437293.1.

Genes: WP_062333685.1, WP_005436462.1, WP_062333510.1, WP_062333528.1, WP_062331063.1, WP_005436469.1, WP_062331069.1, WP_005434467.1, WP_005433354.1, WP_062333632.1, WP_062332998.1, WP_062334140.1, WP_062331066.1, WP_062334159.1, WP_082897391.1, WP_062332589.1, WP_156469781.1, WP_062333236.1, WP_005437293.1